1309.331 (emmamglass/PATHGENN): Fructose and mannose metabolism
Organism: Streptococcus mutans
13 reactions and 31 genes.
The model file names no subsystems; reactions are grouped by the subsystem or pathway that their identifiers have in BiGG, VMH, KEGG or MetaCyc, so a group may be only a fragment of its pathway.
The model names genes by KEGG entries, such as sde:Sde_0612. These are probably homologs, not this organism's own genes.

1. D-Allose-6-Phosphate Aldose-Ketose-Isomerase (rxn08113_c), EC 5.3.1.-
   D-Allose 6-phosphate ⇌ Allulose 6-phosphate  (cytosol)
   Genes: sde:Sde_0612

2. Protein-N(pai)-phosphohistidine:sugar N(pai)-phosphotransferase (rxn15351_c), EC 2.7.1.69
   beta-D-Mannose + Protein N-pros-phosphohistidine ⇌ D-mannose-6-phosphate + Protein histidine  (cytosol)
   Genes: smc:SmuNN2025_0197 or eav:EH197_23470 or smu:SMU_1878 or smc:SmuNN2025_0094 or smut:SMUGS5_00430 or smu:SMU_1879 or lzh:D1B17_12095 or slq:M495_21515 or smu:SMU_1877 or smu:SMU_103

3. D-mannose-6-phosphate aldose-ketose-isomerase (rxn32684_c), EC 5.3.1.8
   D-mannose-6-phosphate ⇌ 6-O-phosphonato-beta-D-fructofuranose  (cytosol)
   Genes: smc:SmuNN2025_0298

4. D-Mannitol-1-Phosphate:Nad+ 5-Oxidoreductase (rxn15354_c), EC 1.1.1.140
   NAD + D-mannitol-1-phosphate ⇌ NADH + H+ + 6-O-phosphonato-beta-D-fructofuranose  (cytosol)
   Genes: smn:SMA_0917 or smj:SMULJ23_0862

5. ATP:D-fructose 6-phosphotransferase (rxn32658_c), EC 2.7.1.1, 2.7.1.4
   ATP + D-Fructose ⇌ ADP + H+ + 6-O-phosphonato-beta-D-fructofuranose  (cytosol)
   Genes: smc:SmuNN2025_0297

6. Protein-N(pai)-phosphohistidine:sugar N(pai)-phosphotransferase (rxn06224_c), EC 2.7.1.69
   D-Mannitol + Protein N-pros-phosphohistidine ⇌ 1-O-phosphonato-D-mannitol + Protein histidine  (cytosol)
   Genes: dat:HRM2_08670 or smu:SMU_1183 or smj:SMULJ23_0859

7. Protein-N(pai)-phosphohistidine:sugar N(pai)-phosphotransferase (rxn06348_c), EC 2.7.1.69
   D-Fructose + Protein N-pros-phosphohistidine ⇌ D-fructose-1-phosphate + Protein histidine  (cytosol)
   Genes: smc:SmuNN2025_1144 or smc:SmuNN2025_0105 or smu:SMU_114 or ssa:SSA_0222

8. Fructose-1-Phosphate Kinase (rxn30019_c), EC 2.7.1.56
   D-fructose-1-phosphate + ATP ⇌ D-fructose-1,6-bisphosphate + ADP + H+  (cytosol)
   Genes: smu:SMU_871 or smu:SMU_113

9. D-Fructose 1-phosphate D-glyceraldehyde-3-phosphate-lyase (rxn38459_c), EC 4.1.2.13
   D-fructose-1-phosphate ⇌ D-Glyceraldehyde + Glycerone-phosphate  (cytosol)
   Genes: smu:SMU_99

10. Protein-N(pai)-phosphohistidine:sugar N(pai)-phosphotransferase (rxn06983_c), EC 2.7.1.69
   Sorbitol + Protein N-pros-phosphohistidine ⇌ D-mannitol-1-phosphate + Protein histidine  (cytosol)
   Genes: smu:SMU_311 or smc:SmuNN2025_1639 or smc:SmuNN2025_1638

11. D-sorbitol-6-phosphate:NAD 2-oxidoreductase (rxn15656_c), EC 1.1.1.140
   D-mannitol-1-phosphate + NAD ⇌ NADH + H+ + D-fructose-6-phosphate  (cytosol)
   Genes: smc:SmuNN2025_1643

12. beta-D-Fructan fructohydrolase (rxn15088_c), EC 3.2.1.80
   Levan + H2O ⇌ D-Fructose  (cytosol)
   Genes: smc:SmuNN2025_0064

13. Mannose-1-Phosphate Guanylyltransferase (rxn33633_c), EC 2.7.7.13
   D-Mannose1-phosphate + GTP → PPi + GDP-mannose  (cytosol)
   Genes: ful:C4N20_04100

Genes: sde:Sde_0612, smc:SmuNN2025_0197, eav:EH197_23470, smu:SMU_1878, smc:SmuNN2025_0094, smut:SMUGS5_00430, smu:SMU_1879, lzh:D1B17_12095, slq:M495_21515, smu:SMU_1877, smu:SMU_103, smc:SmuNN2025_0064, smu:SMU_871, smu:SMU_113, smc:SmuNN2025_0298, smu:SMU_99, smc:SmuNN2025_1643, dat:HRM2_08670, smu:SMU_1183, smj:SMULJ23_0859, ful:C4N20_04100, smn:SMA_0917, smj:SMULJ23_0862, smc:SmuNN2025_1144, smc:SmuNN2025_0105, smu:SMU_114, ssa:SSA_0222, smc:SmuNN2025_0297, smu:SMU_311, smc:SmuNN2025_1639, smc:SmuNN2025_1638